Purine metabolism in Prevotella sp. CAG:1092 (metagenomic species pangenome msp_0598)
Subsystem of Gut microbiome atlas model msp_0598, a genome-scale metabolic model of Prevotella sp. CAG:1092 (metagenomic species pangenome msp_0598). It holds 74 reactions.
The model file names no subsystems; reactions are grouped by the subsystem or pathway that their identifiers have in BiGG, VMH, KEGG or MetaCyc, so a group may be only a fragment of its pathway.

reaction | equation | compartment | EC | gene rule | PMID
ATP phosphohydrolase (protein-secreting) | H2O + ATP -> ADP + Phosphate + H+ | cytosol | 3.6.1.3, 3.6.1.5, 3.6.1.8, 3.6.1.15, 3.6.3.1, 3.6.3.2, 3.6.3.3, 3.6.3.4, 3.6.3.5, 3.6.3.6, 3.6.3.7, 3.6.3.8, 3.6.3.9, 3.6.3.10, 3.6.3.11, 3.6.3.12, 3.6.3.14, 3.6.3.15, 3.6.3.16, 3.6.3.17, 3.6.3.18, 3.6.3.19, 3.6.3.20, 3.6.3.21, 3.6.3.22, 3.6.3.23, 3.6.3.24, 3.6.3.25, 3.6.3.26, 3.6.3.27, 3.6.3.28, 3.6.3.29, 3.6.3.30, 3.6.3.31, 3.6.3.32, 3.6.3.33, 3.6.3.34, 3.6.3.35, 3.6.3.36, 3.6.3.37, 3.6.3.38, 3.6.3.39, 3.6.3.40, 3.6.3.41, 3.6.3.42, 3.6.3.43, 3.6.3.44, 3.6.3.46, 3.6.3.47, 3.6.3.48, 3.6.3.49, 3.6.3.50, 3.6.3.51, 3.6.3.52, 3.6.3.53, 3.6.4.1, 3.6.4.2, 3.6.4.3, 3.6.4.4, 3.6.4.5, 3.6.4.6, 3.6.4.7, 3.6.4.8, 3.6.4.9, 3.6.4.10, 3.6.4.11, 3.6.1.- | - | -
ATP pyrophosphohydrolase | H2O + ATP -> PPi + AMP | cytosol | 3.6.1.8 | - | -
ATP pyrophosphate-lyase (cyclizing) | ATP -> PPi + cAMP | cytosol | 4.6.1.1 | - | -
Adenosine 3',5'-phosphate 5'-nucleotidohydrolase | H2O + cAMP -> AMP | cytosol | 3.1.4.17 | - | -
ATP:AMP phosphotransferase | ATP + AMP <-> 2 ADP | cytosol | 2.7.4.3 | - | -
ATP:carbamate phosphotransferase | ATP + CO2 + NH3 <-> ADP + H+ + Carbamoylphosphate | cytosol | 2.7.2.2 | - | -
AMP phosphoribohydrolase | H2O + AMP <-> ribose-5-phosphate + Adenine | cytosol | 3.2.2.4 | - | -
AMP:pyrophosphate phosphoribosyltransferase | PRPP + Adenine -> PPi + AMP | cytosol | 2.4.2.7, 2.4.2.8 | - | -
Adenosine ribohydrolase | H2O + Adenosine <-> D-Ribose + Adenine | cytosol | 3.2.2.1, 3.2.2.7, 3.2.2.8 | - | -
Guanosine ribohydrolase | H2O + Guanosine <-> D-Ribose + Guanine | cytosol | 3.2.2.1, 3.2.2.8 | - | -
Inosine ribohydrolase | H2O + Inosine <-> D-Ribose + HYXN | cytosol | 3.2.2.1, 3.2.2.2, 3.2.2.8 | - | -
Xanthosine ribohydrolase | H2O + Xanthosine <-> D-Ribose + XAN | cytosol | 3.2.2.1, 3.2.2.8 | - | -
XMP:pyrophosphate phosphoribosyltransferase | PRPP + XAN -> PPi + XMP | cytosol | 2.4.2.22, 2.4.2.8 | - | -
IMP:NAD+ oxidoreductase | H2O + NAD + IMP <-> NADH + H+ + XMP | cytosol | 1.1.1.205 | - | -
Xanthosine-5'-phosphate:ammonia ligase (AMP-forming) | ATP + NH3 + XMP <-> PPi + AMP + H+ + GMP | cytosol | 6.3.4.1, 6.3.5.2 | - | -
ATP:(d)GMP phosphotransferase | ATP + GMP <-> ADP + GDP | cytosol | 2.7.4.8 | - | -
Guanosine 5'-monophosphate phosphohydrolase | H2O + GMP -> Phosphate + H+ + Guanosine | cytosol | 3.1.3.5, 3.1.3.5 | - | -
guanosine:orthophosphate ribosyltransferase | Phosphate + H+ + Guanosine <-> Guanine + Ribose 1-phosphate | cytosol | 2.4.2.1, 2.4.2.15 | - | -
GMP:pyrophosphate phosphoribosyltransferase | PRPP + Guanine -> PPi + GMP | cytosol | 2.4.2.7, 2.4.2.8, 2.4.2.22 | - | -
Guanine aminohydrolase | H2O + H+ + Guanine -> NH3 + XAN | cytosol | 3.5.4.3 | - | -
Xanthosine:orthophosphate ribosyltransferase | Phosphate + H+ + Xanthosine <-> XAN + Ribose 1-phosphate | cytosol | 2.4.2.1 | - | -
Adenosine:orthophosphate ribosyltransferase | Phosphate + H+ + Adenosine <-> Adenine + Ribose 1-phosphate | cytosol | 2.4.2.1 | - | -
Deoxyadenosine:orthophosphate ribosyltransferase | Phosphate + H+ + Deoxyadenosine <-> Adenine + deoxyribose-1-phosphate | cytosol | 2.4.2.1, 2.4.2.4 | - | -
Deoxyguanosine:orthophosphate ribosyltransferase | Phosphate + H+ + Deoxyguanosine <-> Guanine + deoxyribose-1-phosphate | cytosol | 2.4.2.1, 2.4.2.4 | - | -
Deoxyinosine:orthophosphate ribosyltransferase | Phosphate + H+ + Deoxyinosine <-> HYXN + deoxyribose-1-phosphate | cytosol | 2.4.2.1, 2.4.2.4 | - | -
IMP:pyrophosphate phosphoribosyltransferase | PRPP + HYXN -> PPi + IMP | cytosol | 2.4.2.8 | - | -
Inosine 5'-monophosphate phosphohydrolase | H2O + IMP -> Phosphate + H+ + Inosine | cytosol | 3.1.3.5, 3.1.3.5 | - | -
inosine:orthophosphate ribosyltransferase | Phosphate + H+ + Inosine <-> HYXN + Ribose 1-phosphate | cytosol | 2.4.2.1, 2.4.2.15 | - | -
IMP 1,2-hydrolase (decyclizing) | H2O + IMP <-> FAICAR | cytosol | 3.5.4.10 | - | -
IMP:L-aspartate ligase (GDP-forming) | GTP + L-Aspartate + IMP <-> Phosphate + GDP + 2 H+ + Adenylosuccinate | cytosol | 6.3.4.4 | - | -
N6-(1,2-Dicarboxyethyl)AMP AMP-lyase | Adenylosuccinate <-> AMP + Fumarate | cytosol | 4.3.2.2 | - | -
1-(5'-Phosphoribosyl)-5-amino-4-(N-succinocarboxamide)-imidazole | SAICAR <-> Fumarate + AICAR | cytosol | 4.3.2.2 | - | -
10-Formyltetrahydrofolate:5'-phosphoribosyl-5-amino-4- | 10-Formyltetrahydrofolate + AICAR -> Tetrahydrofolate + FAICAR | cytosol | 2.1.2.3 | - | -
Xanthosine-5'-phosphate:L-glutamine amido-ligase (AMP-forming) | H2O + ATP + L-Glutamine + XMP -> PPi + AMP + L-Glutamate + H+ + GMP | cytosol | 6.3.5.2 | - | -
Xanthosine 5'-phosphate phosphohydrolase | H2O + XMP -> Phosphate + H+ + Xanthosine | cytosol | 3.1.3.5, 3.1.3.5 | - | -
Adenosine 5'-monophosphate phosphohydrolase | H2O + AMP -> Phosphate + H+ + Adenosine | cytosol | 3.1.3.5, 3.1.3.5 | - | -
ATP:adenosine 5'-phosphotransferase | ATP + Adenosine -> ADP + AMP | cytosol | 2.7.1.20, 2.7.1.74 | - | -
Adenosine aminohydrolase | H2O + H+ + Adenosine -> NH3 + Inosine | cytosol | 3.5.4.4 | - | -
ATP:nucleoside-diphosphate phosphatransferase | ATP + GDP <-> ADP + GTP | cytosol | 2.7.4.6 | - | -
ATP:nucleoside-diphosphate phosphatransferase | ATP + NDP <-> ADP + NTP | cytosol | 2.7.4.6 | - | -
Guanosine 5'-triphosphate pyrophosphohydrolase | H2O + GTP -> PPi + GMP | cytosol | 3.6.1.8, 3.6.1.19 | - | -
ATP:GTP 3'-pyrophosphotransferase | ATP + GTP -> AMP + Guanosine 5'-triphosphate,3'-diphosphate | cytosol | 2.7.6.5 | - | -
Guanosine 3'-diphosphate 5'-triphosphate 5'-phosphohydrolase | H2O + Guanosine 5'-triphosphate,3'-diphosphate -> Phosphate + H+ + Guanosine 3',5'-bis(diphosphate) | cytosol | 3.6.1.11, 3.6.1.40 | - | -
GTP:pyruvate O2-phosphotransferase | GDP + Phosphoenolpyruvate -> Pyruvate + GTP | cytosol | 2.7.1.40 | - | -
GTP pyrophosphate-lyase (cyclizing) | GTP -> PPi + cGMP | cytosol | 4.6.1.1, 4.6.1.2 | - | -
ATP:adenylylsulfate 3'-phosphotransferase | ATP + APS -> ADP + 3-phosphoadenylylsulfate | cytosol | 2.7.1.25 | - | -
3'-Phosphoadenylylsulfate nucleotidohydrolase | H2O + 3-phosphoadenylylsulfate -> Adenosine 3-5-bisphosphate + Sulfate + H+ | cytosol | 3.6.1.9, 3.6.2.2 | - | -
ATP:nucleoside-diphosphate phosphatransferase | ATP + IDP <-> ADP + ITP | cytosol | 2.7.4.6 | - | -
Inosine 5'-triphosphate pyrophosphohydrolase | H2O + ITP -> PPi + IMP | cytosol | 3.6.1.8, 3.6.1.19 | - | -
ADPribose ribophosphohydrolase | H2O + ADPribose -> AMP + ribose-5-phosphate | cytosol | 3.6.1.13 | - | -
5-Phosphoribosylamine:pyrophosphate phosphoribosyltransferase | H2O + L-Glutamine + PRPP -> PPi + L-Glutamate + 5-Phosphoribosylamine | cytosol | 2.4.2.14 | - | -
5-Phospho-D-ribosylamine:glycine ligase (ADP-forming) | ATP + Glycine + 5-Phosphoribosylamine -> ADP + Phosphate + H+ + GAR | cytosol | 6.3.4.13 | - | -
10-Formyltetrahydrofolate:5'-phosphoribosylglycinamide | 10-Formyltetrahydrofolate + GAR -> H+ + Tetrahydrofolate + N-Formyl-GAR | cytosol | 2.1.2.2 | - | -
5'-Phosphoribosylformylglycinamide:L-glutamine amido-ligase | H2O + ATP + L-Glutamine + N-Formyl-GAR -> ADP + Phosphate + L-Glutamate + H+ + 5'-Phosphoribosylformylglycinamidine | cytosol | 6.3.5.3 | - | -
2-(Formamido)-N1-(5-phosphoribosyl)acetamidine cyclo-ligase | ATP + 5'-Phosphoribosylformylglycinamidine <-> ADP + Phosphate + H+ + AIR | cytosol | 6.3.3.1 | - | -
Deoxyadenosine aminohydrolase | H2O + H+ + Deoxyadenosine -> NH3 + Deoxyinosine | cytosol | 3.5.4.4 | - | -
XTP pyrophosphohydrolase | H2O + XTP -> PPi + XMP | cytosol | 3.6.1.19 | - | -
ATP:nucleoside-diphosphate phosphatransferase | ATP + dIDP <-> ADP + dITP | cytosol | 2.7.4.6 | - | -
2'-Deoxyinosine-5'-triphosphate pyrophosphohydrolase | H2O + dITP -> PPi + dIMP | cytosol | 3.6.1.19 | - | -
2',3'-Cyclic AMP 3'-nucleotidohydrolase | H2O + 2',3'-Cyclic AMP -> 3'-AMP | cytosol | 3.1.4.16 | - | -
3'-Adenosine monophosphate phosphohydrolase | H2O + 3'-AMP -> Phosphate + H+ + Adenosine | cytosol | 3.1.3.6 | - | -
1-(5'-Phosphoribosyl)-5-amino-4-imidazolecarboxamide:pyrophosphate | PRPP + 5-Amino-4-imidazolecarboxyamide -> PPi + AICAR | cytosol | 2.4.2.7 | - | -
1-(5-Phosphoribosyl)-5-amino-4-carboxyimidazole:L-aspartate ligase | ATP + L-Aspartate + 5'-Phosphoribosyl-4-carboxy-5-aminoimidazole -> ADP + Phosphate + 2 H+ + SAICAR | cytosol | 6.3.2.6 | - | -
2',3'-Cyclic GMP 3'-nucleotidohydrolase | H2O + 2',3'-Cyclic GMP -> Gp | cytosol | 3.1.4.16 | - | -
Guanosine 3'-phosphate phosphohydrolase | H2O + Gp -> Phosphate + H+ + Guanosine | cytosol | 3.1.3.6 | - | -
5-carboxyamino-1-(5-phospho-D-ribosyl)imidazole carboxymutase | 5'-Phosphoribosyl-4-carboxy-5-aminoimidazole -> H+ + 5-phosphoribosyl-5-carboxyaminoimidazole | cytosol | 5.4.99.18 | - | -
Ribonucleotide reductase: GDP | GDP + trdrd -> H2O + dGDP + trdox | cytosol | 1.17.4.1 | - | -
ATP:nucleoside-diphosphate phosphatransferase | ATP + dGDP <-> ADP + dGTP | cytosol | 2.7.4.6 | - | -
2'-Deoxyguanosine 5'-triphosphate pyrophosphohydrolase | H2O + dGTP -> PPi + dGMP | cytosol | 3.6.1.19 | - | -
2'-Deoxyguanosine 5'-monophosphate phosphohydrolase | H2O + dGMP -> Phosphate + H+ + Deoxyguanosine | cytosol | 3.1.3.5, 3.1.3.5 | - | -
dGTP triphosphohydrolase | H+ + Deoxyguanosine + Triphosphate -> H2O + dGTP | cytosol | 3.1.5.1 | - | -
ATP:(d)GMP phosphotransferase | ATP + dGMP <-> ADP + dGDP | cytosol | 2.7.4.12, 2.7.4.8 | - | -
dATP:pyruvate O2-phosphotransferase | Phosphoenolpyruvate + dGDP -> Pyruvate + dGTP | cytosol | 2.7.1.40 | - | -
Ribonucleotide reductase: GTP | GTP + trdrd -> H2O + dGTP + trdox | cytosol | 1.17.4.2 | - | -